Vitamin B6 metabolism in Pseudomonas aeruginosa PAO1
Subsystem of AGORA2 Pseudomonas aeruginosa PAO1, a genome-scale metabolic model of Pseudomonas aeruginosa PAO1, version 2.01. It holds 15 reactions and 18 genes.
Reactions are grouped by the subsystem they have in other AGORA2 strains.

1. Erythrose 4-phosphate dehydrogenase, EC 1.2.1.72
   D-Erythrose 4-phosphate + H2O + NAD+ <-> 4-Phospho-D-erythronate + 2 H+ + NADH  (cytoplasm)
   Genes: DW52_RS0118450 or DW52_RS0103165

2. Erythronate 4-phosphate (4per) dehydrogenase, EC 1.1.1.290
   4-Phospho-D-erythronate + NAD+ <-> H+ + NADH + 2-Oxo-3-hydroxy-4-phosphobutanoate  (cytoplasm)
   Genes: 208964.12.1427_3.peg

3. O-Phospho-4-hydroxy-L-threonine:2-oxoglutarate aminotransferase, EC 2.6.1.52
   L-glutamate + 2-Oxo-3-hydroxy-4-phosphobutanoate <-> 2-Oxoglutarate + O-Phospho-4-hydroxy-L-threonine  (cytoplasm)
   Genes: 208964.12.3310.peg

4. 4-Hydroxy-L-threonine synthase, EC 4.2.3.1
   H2O + O-Phospho-4-hydroxy-L-threonine -> 4-Hydroxy-L-threonine + phosphate  (cytoplasm)
   Genes: DW52_RS0121520 or WP_003113831.1

5. NAD-dependent threonine 4-phosphate dehydrogenase, EC 1.1.1.262
   NAD+ + O-Phospho-4-hydroxy-L-threonine <-> 2-Amino-3-oxo-4-phosphonooxybutyrate + H+ + NADH  (cytoplasm)
   Genes: 208964.12.2316_6.peg or 208964.12.629_6.peg

6. 4-hydroxythreonine-4-phosphate dehydrogenase, EC 1.1.1.262
   2-Amino-3-oxo-4-phosphonooxybutyrate + H+ -> 3-Amino-2-oxopropyl phosphate + CO2  (cytoplasm)
   Genes: DW52_RS0112580 or DW52_RS0103390

7. pyridoxine 5-phosphate synthase, EC 2.6.99.2
   3-Amino-2-oxopropyl phosphate + 1-deoxy-D-xylulose 5-phosphate -> 2 H2O + H+ + Pyridoxine 5-phosphate + phosphate  (cytoplasm)
   Genes: 208964.12.803.peg

8. Pyridoxine 5-Phosphate Oxidase, EC 1.4.3.5
   O2 + Pyridoxine 5-phosphate -> Hydrogen peroxide + Pyridoxal 5-phosphate  (cytoplasm)
   Genes: 208964.12.1085.peg

9. pyridoxine 5-phosphate oxidase (anaerboic, EC 1.4.3.5
   NAD+ + Pyridoxine 5-phosphate -> H+ + NADH + Pyridoxal 5-phosphate  (cytoplasm)

10. 4-(phosphonooxy)threonine:NAD oxidoreductase
   NAD+ + O-Phospho-4-hydroxy-L-threonine <-> 3-Amino-2-oxopropyl phosphate + CO2 + NADH  (cytoplasm)
   Genes: DW52_RS0103390 or DW52_RS0112580

11. Pyridoxamine Kinase, EC 2.7.1.35
   ATP + Pyridoxamine -> ADP + H+ + Pyridoxamine 5-phosphate  (cytoplasm)
   Genes: DW52_RS0131575 or DW52_RS0109915

12. Pyridoxamine 5-Phosphate Oxidase, EC 1.4.3.5
   H2O + O2 + Pyridoxamine 5-phosphate -> Hydrogen peroxide + Ammonium + Pyridoxal 5-phosphate  (cytoplasm)
   Genes: WP_047696960.1 or DW52_RS0105910

13. Pyridoxine Kinase, EC 2.7.1.35
   ATP + Pyridoxine -> ADP + H+ + Pyridoxine 5-phosphate  (cytoplasm)
   Genes: DW52_RS0131575 or DW52_RS0109915

14. Pyridoxine:Oxygen Oxidoreductase (Deaminating) irreversible
   O2 + Pyridoxine -> Hydrogen peroxide + Pyridoxal  (cytoplasm)
   Genes: DW52_RS0121380 or DW52_RS0121380

15. Pyridoxal Kinase, EC 2.7.1.35
   ATP + Pyridoxal -> ADP + H+ + Pyridoxal 5-phosphate  (cytoplasm)
   Genes: 208964.12.5781_11.peg